AGORA2 Escherichia coli DEC3E: Benzoate degradation
Organism: Escherichia coli DEC3E
3 reactions and 2 genes.

1. 3-oxoadipyl-CoA thiolase, EC 2.3.1.174
   CoA + 3-Oxoadipyl-CoA -> Acetyl-CoA + Succinyl-CoA  (cytosol)

2. 1,2-dihydrodihydroxybenzoate dehydrogenase, EC 1.3.1.25
   cis-1,2-dihydroxycyclohexa-3,5-diene-1-carboxylate + NAD+ -> Catechol + CO2 + H+ + NADH  (cytosol)
   Genes: WP_000347633.1

3. benzoylformate carboxy-lyase
   Benzoylformate + H+ <-> Benzaldehyde + CO2  (cytosol)
   Genes: BC54_RS13875